Path2Models BMID000000141769: Citrate cycle (TCA cycle)
Organism: Acetobacter pasteurianus IFO 3283-32
21 reactions and 25 genes.
The model assigns no subsystems; reactions are grouped by the KEGG pathway of their KEGG reaction, so a group may be only a fragment of its pathway. Arrows are two-way because the pipeline did not curate directions.

- H(+) + oxalatosuccinate(3-) ⇌ CO(2) + 2-oxoglutarate in the intracellular. oxalosuccinate carboxy-lyase (2-oxoglutarate-forming) (EC 1.1.1.41, 1.1.1.42, 4.1.1.-), encoded by APA32_06250 or APA32_10420.
- 2 H(+) + 2-oxoglutarate + Thiamine diphosphate ⇌ CO(2) + 3-Carboxy-1-hydroxypropyl-ThPP in the intracellular. R00621 (EC 1.2.4.2), encoded by APA32_07660 or APA32_07670 or APA32_07680 or APA32_12150.
- [Dihydrolipoyllysine-residue succinyltransferase] S-succinyldihydrolipoyllysine + Thiamine diphosphate ⇌ 3-Carboxy-1-hydroxypropyl-ThPP + Enzyme N6-(lipoyl)lysine in the intracellular. R03316 (EC 1.2.4.2), encoded by APA32_07660 or APA32_07670 or APA32_07680 or APA32_12150.
- H(+) + [Dihydrolipoyllysine-residue acetyltransferase] S-acetyldihydrolipoyllysine + Thiamine diphosphate ⇌ 2-Hydroxyethyl-ThPP + Enzyme N6-(lipoyl)lysine in the intracellular. R03270 (EC 1.2.4.1), encoded by APA32_05940 or APA32_05950 or APA32_12170 or APA32_12180 or APA32_05960 or APA32_07680 or APA32_12150 or APA32_12160.
- H(+) + H(+) + pyruvate + Thiamine diphosphate ⇌ CO(2) + 2-Hydroxyethyl-ThPP in the intracellular. pyruvate:thiamin diphosphate acetaldehydetransferase (decarboxylating) (EC 1.2.4.1, 2.2.1.6, 4.1.1.1), encoded by APA32_05940 or APA32_05950 or APA32_12170 or APA32_12180 or APA32_03810 or APA32_19260 or APA32_19270 or APA32_05960 or APA32_07680 or APA32_12150 or APA32_12160.
- NAD(+) + isocitrate(3-) ⇌ NADH(2-) + CO(2) + 2-oxoglutarate in the intracellular. Isocitrate:NAD+ oxidoreductase (decarboxylating) (EC 1.1.1.286, 1.1.1.41), encoded by APA32_10420 or APA32_06250.
- 2 H(+) + CO(2) + 2 reduced ferredoxin + succinyl-CoA(5-) ⇌ CoA + 2 oxidized ferredoxin + 2-oxoglutarate in the intracellular. 2-oxoglutarate:ferredoxin oxidoreductase (decarboxylating) (EC 1.2.7.3), encoded by APA32_07660 or APA32_07670 or APA32_07680 or APA32_12150.
- H(+) + CO(2) + reduced ferredoxin + acetyl-CoA(4-) ⇌ CoA + oxidized ferredoxin + pyruvate in the intracellular. pyruvate:ferredoxin 2-oxidoreductase (CoA-acetylating) (EC 1.2.7.-, 1.2.7.1), encoded by APA32_05940 or APA32_05950 or APA32_05960 or APA32_07680 or APA32_12150 or APA32_12160 or APA32_12170 or APA32_12180 or APA32_14730.
- CO(2) + ADP + phosphoenolpyruvate ⇌ ATP + oxaloacetate in the intracellular. ATP:oxaloacetate carboxy-lyase (transphosphorylating;phosphoenolpyruvate-forming) (EC 4.1.1.49), encoded by APA32_16650.
- H2O + acetyl-CoA(4-) + oxaloacetate ⇌ H(+) + CoA + citrate in the intracellular. acetyl-CoA:oxaloacetate C-acetyltransferase (thioester-hydrolysing) (EC 2.3.3.1, 2.3.3.3, 4.1.3.7), encoded by APA32_10670.
- H2O + cis-aconitate(3-) ⇌ citrate in the intracellular. citrate hydro-lyase (cis-aconitate-forming) (EC 4.2.1.3, 4.2.1.4), encoded by APA32_25120.
- CoA + citrate + ATP ⇌ acetyl-CoA(4-) + oxaloacetate + ADP + phosphate in the intracellular. acetyl-CoA:oxaloacetate C-acetyltransferase [(pro-S)-carboxymethyl-forming, ADP-phosphorylating] (EC 2.3.3.8, 4.1.3.6), encoded by APA32_10670.
- dihydrolipoylprotein + acetyl-CoA(4-) ⇌ CoA + [Dihydrolipoyllysine-residue acetyltransferase] S-acetyldihydrolipoyllysine in the intracellular. acetyl-CoA:enzyme N6-(dihydrolipoyl)lysine S-acetyltransferase (EC 2.3.1.12), encoded by APA32_05960 or APA32_12160 or APA32_05940 or APA32_05950 or APA32_07680 or APA32_12150 or APA32_12170 or APA32_12180.
- H(+) + oxaloacetate + GTP ⇌ CO(2) + GDP(2-) + phosphoenolpyruvate in the intracellular. GTP:oxaloacetate carboxy-lyase (adding GTP;phosphoenolpyruvate-forming) (EC 4.1.1.32), encoded by APA32_16650.
- H(+) + CO(2) + phosphoenolpyruvate + IDP ⇌ ITP(3-) + oxaloacetate in the intracellular. ITP:oxaloacetate carboxy-lyase (adding ITP; phosphoenolpyruvate-forming) (EC 4.1.1.32, 4.1.1.49), encoded by APA32_16650.
- H(+) + NADH(2-) + Enzyme N6-(lipoyl)lysine ⇌ dihydrolipoylprotein + NAD(+) in the intracellular. enzyme N6-(dihydrolipoyl)lysine:NAD+ oxidoreductase (EC 1.8.1.4), encoded by APA32_07680 or APA32_12150 or APA32_07660 or APA32_07670 or APA32_05940 or APA32_05950 or APA32_05960 or APA32_12160 or APA32_12170 or APA32_12180.
- dihydrolipoylprotein + succinyl-CoA(5-) ⇌ CoA + [Dihydrolipoyllysine-residue succinyltransferase] S-succinyldihydrolipoyllysine in the intracellular. succinyl-CoA:enzyme N6-(dihydrolipoyl)lysine S-succinyltransferase (EC 2.3.1.61), encoded by APA32_07670 or APA32_07660 or APA32_07680 or APA32_12150.
- H(+) + oxalatosuccinate(3-) + NADPH ⇌ NADP(+) + isocitrate(3-) in the intracellular. Isocitrate:NADP+ oxidoreductase (EC 1.1.1.42), encoded by APA32_06250 or APA32_10420.
- H2O + cis-aconitate(3-) ⇌ isocitrate(3-) in the intracellular. isocitrate hydro-lyase (cis-aconitate-forming) (EC 4.2.1.3), encoded by APA32_25120.
- succinate(2-) + Ubiquinone ⇌ Ubiquinol + fumarate(2-) in the intracellular. Succinate:ubiquinone oxidoreductase (EC 1.3.5.1), encoded by APA32_00310 or APA32_00320 or APA32_00330 or APA32_00340.
- H2O + fumarate(2-) ⇌ (S)-malate in the intracellular. (S)-malate hydro-lyase (fumarate-forming) (EC 4.2.1.2), encoded by APA32_14580 or APA32_24940.